A KEGG organism pathway
Organism: Rhizobium etli CFN 42 (Prokaryotes > Bacteria > Alphaproteobacteria > Rhizobium)
Projected from a reference pathway through KEGG orthologs, so not all of it need apply to this organism.

Reaction sequence 1
Step 1: Uracil <=> 5,6-Dihydrouracil. 5,6-Dihydrouracil + NAD+ <=> Uracil + NADH + H+ (R00977, EC 1.3.1.1). Catalysed by dihydropyrimidine dehydrogenase (NAD+) subunit PreT: RHE_CH03277; dihydropyrimidine dehydrogenase (NAD+) subunit PreA: RHE_CH03278.
Step 2: 5,6-Dihydrouracil <=> 3-Ureidopropionate. 5,6-Dihydrouracil + H2O <=> 3-Ureidopropionate (R02269, EC 3.5.2.2). Catalysed by dihydropyrimidinase: dht (RHE_CH03292).
Step 3: 3-Ureidopropionate => beta-Alanine. 3-Ureidopropionate + H2O <=> beta-Alanine + CO2 + Ammonia (R00905, EC 3.5.1.6). Catalysed by beta-ureidopropionase / N-carbamoyl-L-amino-acid hydrolase: RHE_CH00350, amaB (RHE_CH03290).
Step 4: New starting compound: Thymine <=> (R)-5,6-Dihydrothymine. (R)-5,6-Dihydrothymine + NAD+ <=> Thymine + NADH + H+ (R11026, EC 1.3.1.1). Catalysed by dihydropyrimidine dehydrogenase (NAD+) subunit PreT: RHE_CH03277; dihydropyrimidine dehydrogenase (NAD+) subunit PreA: RHE_CH03278.
Step 5: (R)-5,6-Dihydrothymine <=> (R)-3-Ureidoisobutyrate. (R)-5,6-Dihydrothymine + H2O <=> (R)-3-Ureidoisobutyrate (R03055, EC 3.5.2.2). Catalysed by dihydropyrimidinase: dht.
Step 6: (R)-3-Ureidoisobutyrate => (R)-3-Amino-2-methylpropanoate. (R)-3-Ureidoisobutyrate + H2O <=> (R)-3-Amino-2-methylpropanoate + CO2 + Ammonia (R04666, EC 3.5.1.6). Catalysed by beta-ureidopropionase / N-carbamoyl-L-amino-acid hydrolase: RHE_CH00350, amaB.

Reaction sequence 2
Step 1: UDP => dUDP. dUDP + Thioredoxin disulfide + H2O <=> Thioredoxin + UDP (R02018, EC 1.17.4.1). Catalysed by ribonucleoside-diphosphate reductase alpha chain: nrd (RHE_CH01753), nrdE (RHE_CH03716); ribonucleoside-diphosphate reductase beta chain: nrdF (RHE_CH03715).
Step 2: dUDP <=> dUTP. ATP + dUDP <=> ADP + dUTP (R02331, EC 2.7.4.6). Catalysed by nucleoside-diphosphate kinase: ndk (RHE_CH01472).
Step 3: dUTP => dUMP. dUTP + H2O <=> dUMP + Diphosphate (R02100, EC 3.6.1.23). Catalysed by dUTP diphosphatase: dut (RHE_CH00330).
Step 4: dUMP => dTMP. dUMP + 5,10-Methylenetetrahydrofolate <=> Dihydrofolate + dTMP (R02101, EC 2.1.1.45). Catalysed by thymidylate synthase: thyA (RHE_CH02799).
Step 5: dTMP => dTDP. ATP + dTMP <=> ADP + dTDP (R02094, EC 2.7.4.9). Catalysed by dTMP kinase: tmk (RHE_CH02160).
Step 6: dTDP <=> dTTP. ATP + dTDP <=> ADP + dTTP (R02093, EC 2.7.4.6). Catalysed by nucleoside-diphosphate kinase: ndk.

Reaction sequence 3
Step 1: UMP <=> UDP. ATP + UMP <=> ADP + UDP (R00158, EC 2.7.4.22). Catalysed by uridylate kinase: pyrH (RHE_CH01915).
Step 2: UDP <=> UTP. ATP + UDP <=> ADP + UTP (R00156, EC 2.7.4.6). Catalysed by nucleoside-diphosphate kinase: ndk.
Step 3: UTP => CTP. ATP + UTP + Ammonia <=> ADP + Orthophosphate + CTP (R00571, EC 6.3.4.2). Catalysed by CTP synthase: pyrG (RHE_CH02184). Alternatively: ATP + UTP + L-Glutamine + H2O <=> ADP + Orthophosphate + CTP + L-Glutamate (R00573, EC 6.3.4.2). Catalysed by CTP synthase: pyrG.
Step 4: CTP <=> CDP. ATP + CDP <=> ADP + CTP (R00570, EC 2.7.4.6). Catalysed by nucleoside-diphosphate kinase: ndk.

Reaction sequence 4
Step 1: ADP => dADP. dADP + Thioredoxin disulfide + H2O <=> Thioredoxin + ADP (R02017, EC 1.17.4.1). Catalysed by ribonucleoside-diphosphate reductase alpha chain: nrd, nrdE; ribonucleoside-diphosphate reductase beta chain: nrdF.
Step 2: dADP => dATP. ATP + dADP <=> ADP + dATP (R01137, EC 2.7.4.6). Catalysed by nucleoside-diphosphate kinase: ndk.
Step 3: New starting compound: GDP => dGDP. dGDP + Thioredoxin disulfide + H2O <=> GDP + Thioredoxin (R02019, EC 1.17.4.1). Catalysed by ribonucleoside-diphosphate reductase alpha chain: nrd, nrdE; ribonucleoside-diphosphate reductase beta chain: nrdF.
Step 4: dGDP => dGTP. ATP + dGDP <=> ADP + dGTP (R01857, EC 2.7.4.6). Catalysed by nucleoside-diphosphate kinase: ndk.
Step 5: New starting compound: CDP => dCDP. dCDP + Thioredoxin disulfide + H2O <=> Thioredoxin + CDP (R02024, EC 1.17.4.1). Catalysed by ribonucleoside-diphosphate reductase alpha chain: nrd, nrdE; ribonucleoside-diphosphate reductase beta chain: nrdF.
Step 6: dCDP <=> dCTP. ATP + dCDP <=> ADP + dCTP (R02326, EC 2.7.4.6). Catalysed by nucleoside-diphosphate kinase: ndk.
Step 7: New starting compound: UDP => dUDP. Reaction R02018 (nrd, nrdE, nrdF), as in step 1 of reaction sequence 2.
Step 8: dUDP <=> dUTP. Reaction R02331 (ndk), as in step 2 of reaction sequence 2.

Reaction sequence 5
Step 1: L-Glutamine => Carbamoyl phosphate. 2 ATP + L-Glutamine + HCO3- + H2O <=> 2 ADP + Orthophosphate + L-Glutamate + Carbamoyl phosphate (R00575, EC 6.3.5.5). Catalysed by carbamoyl-phosphate synthase large subunit: carB (RHE_CH02966); carbamoyl-phosphate synthase small subunit: carA (RHE_CH02957).
Step 2: Carbamoyl phosphate => N-Carbamoyl-L-aspartate. Carbamoyl phosphate + L-Aspartate <=> Orthophosphate + N-Carbamoyl-L-aspartate (R01397, EC 2.1.3.2). Catalysed by aspartate carbamoyltransferase catalytic subunit: pyrB (RHE_CH01642).
Step 3: N-Carbamoyl-L-aspartate <=> (S)-Dihydroorotate. (S)-Dihydroorotate + H2O <=> N-Carbamoyl-L-aspartate (R01993, EC 3.5.2.3). Catalysed by dihydroorotase: RHE_CH01641, pyrC (RHE_CH00469), RHE_PE00295.
Step 4: (S)-Dihydroorotate <=> Orotate. (S)-Dihydroorotate + Quinone <=> Orotate + Hydroquinone (R01868, EC 1.3.5.2). Catalysed by dihydroorotate dehydrogenase: pyrD (RHE_CH00540).
Step 5: Orotate + 5-Phospho-alpha-D-ribose 1-diphosphate <=> Orotidine 5'-phosphate. Orotidine 5'-phosphate + Diphosphate <=> Orotate + 5-Phospho-alpha-D-ribose 1-diphosphate (R01870, EC 2.4.2.10). Catalysed by orotate phosphoribosyltransferase: pyrE (RHE_CH00474).
Step 6: Orotidine 5'-phosphate => UMP. Orotidine 5'-phosphate <=> UMP + CO2 (R00965, EC 4.1.1.23). Catalysed by orotidine-5'-phosphate decarboxylase: pyrF (RHE_CH00314).

Further reactions
* Uracil => (Z)-3-Ureidoacrylate peracid. Uracil + Reduced FMN + Oxygen <=> (Z)-3-Ureidoacrylate peracid + FMN (R09936, EC 1.14.99.46). Catalysed by flavin reductase: RHE_PD00114.
* Uracil => UMP. UMP + Diphosphate <=> Uracil + 5-Phospho-alpha-D-ribose 1-diphosphate (R00966, EC 2.4.2.9). Catalysed by uracil phosphoribosyltransferase: upp (RHE_CH00196).
* UMP => Uridine. UMP + H2O <=> Uridine + Orthophosphate (R00963, EC 3.1.3.5). Catalysed by 5'/3'-nucleotidase: surE (RHE_CH01827); 5'-nucleotidase / UDP-sugar diphosphatase: RHE_CH03555.
* Uracil <=> Pseudouridine 5'-phosphate. Uracil + D-Ribose 5-phosphate <=> Pseudouridine 5'-phosphate + H2O (R01055, EC 4.2.1.70). Catalysed by pseudouridylate synthase: RHE_CH02325.
* dUMP => dUDP. ATP + dUMP <=> ADP + dUDP (R02098, EC 2.7.4.9). Catalysed by dTMP kinase: tmk.
* dUMP => Deoxyuridine. dUMP + H2O <=> Deoxyuridine + Orthophosphate (R02102, EC 3.1.3.5, 3.1.3.89). Catalysed by 5'/3'-nucleotidase: surE; 5'-nucleotidase: RHE_CH01403; 5'-nucleotidase / UDP-sugar diphosphatase: RHE_CH03555.
* Deoxyuridine => dUMP. ATP + Deoxyuridine <=> ADP + dUMP (R02099, EC 2.7.1.21). Catalysed by thymidine kinase: tdk (RHE_CH03084).
* Deoxyuridine <=> Uracil. Deoxyuridine + Orthophosphate <=> Uracil + 2-Deoxy-D-ribose 1-phosphate (R02484, EC 2.4.2.4). Catalysed by thymidine phosphorylase: deoA (RHE_CH00194).
* dTMP => Thymidine. dTMP + H2O <=> Thymidine + Orthophosphate (R01569, EC 3.1.3.5, 3.1.3.89). Catalysed by 5'/3'-nucleotidase: surE; 5'-nucleotidase: RHE_CH01403; 5'-nucleotidase / UDP-sugar diphosphatase: RHE_CH03555.
* Thymidine => dTMP. ATP + Thymidine <=> ADP + dTMP (R01567, EC 2.7.1.21). Catalysed by thymidine kinase: tdk.
* Thymidine <=> Thymine + 2-Deoxy-D-ribose 1-phosphate. Thymidine + Orthophosphate <=> Thymine + 2-Deoxy-D-ribose 1-phosphate (R01570, EC 2.4.2.4). Catalysed by thymidine phosphorylase: deoA.
* dTTP => dTMP. dTTP + H2O <=> dTMP + Diphosphate (R11323, EC 3.6.1.9, 3.6.1.-). Catalysed by nucleoside triphosphate diphosphatase: mazG (RHE_CH01956); nucleoside triphosphate pyrophosphatase: RHE_CH00002, maf (RHE_CH00585).
* UTP => UMP. UTP + H2O <=> UMP + Diphosphate (R00662, EC 3.6.1.9, 3.6.1.-). Catalysed by nucleoside triphosphate diphosphatase: mazG; nucleoside triphosphate pyrophosphatase: RHE_CH00002, maf.
* CTP => CMP. CTP + H2O <=> CMP + Diphosphate (R00515, EC 3.6.1.9, 3.6.1.-). Catalysed by nucleoside triphosphate diphosphatase: mazG; nucleoside triphosphate pyrophosphatase: RHE_CH00002, maf.
* Cytosine => Uracil. Cytosine + H2O <=> Uracil + Ammonia (R00974, EC 3.5.4.1). Catalysed by cytosine/creatinine deaminase: codAch2 (RHE_CH02043), codAb (RHE_PB00107).
* CMP => Cytidine. CMP + H2O <=> Cytidine + Orthophosphate (R00511, EC 3.1.3.5). Catalysed by 5'/3'-nucleotidase: surE; 5'-nucleotidase / UDP-sugar diphosphatase: RHE_CH03555.
* CMP <=> CDP. ATP + CMP <=> ADP + CDP (R00512, EC 2.7.4.25). Catalysed by CMP/dCMP kinase: cmk (RHE_CH00098).
* dCMP => Deoxycytidine. dCMP + H2O <=> Deoxycytidine + Orthophosphate (R01664, EC 3.1.3.5, 3.1.3.89). Catalysed by 5'/3'-nucleotidase: surE; 5'-nucleotidase: RHE_CH01403; 5'-nucleotidase / UDP-sugar diphosphatase: RHE_CH03555.
* dCMP <=> dCDP. ATP + dCMP <=> ADP + dCDP (R01665, EC 2.7.4.25). Catalysed by CMP/dCMP kinase: cmk.
* 2'-Deoxy-5-hydroxymethylcytidine-5'-diphosphate => 2'-Deoxy-5-hydroxymethylcytidine-5'-triphosphate. 2'-Deoxy-5-hydroxymethylcytidine-5'-diphosphate + ATP <=> 2'-Deoxy-5-hydroxymethylcytidine-5'-triphosphate + ADP (R00139, EC 2.7.4.6). Catalysed by nucleoside-diphosphate kinase: ndk.
* Deoxycytidine => Deoxyuridine. Deoxycytidine + H2O <=> Deoxyuridine + Ammonia (R02485, EC 3.5.4.5). Catalysed by cytidine deaminase: cdd (RHE_CH00191).
* dCTP => dUTP. dCTP + H2O <=> dUTP + Ammonia (R02325, EC 3.5.4.13). Catalysed by dCTP deaminase: dcd (RHE_CH00524).
* Cytidine => Uridine. Cytidine + H2O <=> Uridine + Ammonia (R01878, EC 3.5.4.5). Catalysed by cytidine deaminase: cdd.
* 5-Methylcytosine => Thymine. 5-Methylcytosine + H2O <=> Thymine + Ammonia (R01411, EC 3.5.4.1). Catalysed by cytosine/creatinine deaminase: codAch2, codAb.
* 2',3'-Cyclic UMP => 3'-UMP. 2',3'-Cyclic UMP + H2O <=> 3'-UMP (R03538, EC 3.1.4.16). Catalysed by 2',3'-cyclic-nucleotide 2'-phosphodiesterase / 3'-nucleotidase: cpdB (RHE_CH01766); 2',3'-cyclic-nucleotide 2'-phosphodiesterase: RHE_CH03472.
* 3'-UMP => Uridine. 3'-UMP + H2O <=> Uridine + Orthophosphate (R01877, EC 3.1.3.6). Catalysed by 2',3'-cyclic-nucleotide 2'-phosphodiesterase / 3'-nucleotidase: cpdB; 5'/3'-nucleotidase: surE.
* 2',3'-Cyclic CMP => 3'-CMP. 2',3'-Cyclic CMP + H2O <=> 3'-CMP (R03929, EC 3.1.4.16). Catalysed by 2',3'-cyclic-nucleotide 2'-phosphodiesterase / 3'-nucleotidase: cpdB; 2',3'-cyclic-nucleotide 2'-phosphodiesterase: RHE_CH03472.
* 3'-CMP => Cytidine. 3'-CMP + H2O <=> Cytidine + Orthophosphate (R02370, EC 3.1.3.6). Catalysed by 2',3'-cyclic-nucleotide 2'-phosphodiesterase / 3'-nucleotidase: cpdB; 5'/3'-nucleotidase: surE.

The pathway described above: Pyrimidine metabolism - Rhizobium etli CFN 42
KEGG pathway ret00240
Class: Metabolism > Nucleotide metabolism

Modules complete in this genome
* Pyrimidine degradation, uracil => beta-alanine, thymine => 3-aminoisobutanoate (M00046)
* Pyrimidine ribonucleotide biosynthesis, UMP => UDP/UTP,CDP/CTP (M00052)
* Deoxyribonucleotide biosynthesis, ADP/GDP/CDP/UDP => dATP/dGTP/dCTP/dUTP (M00053)
* Pyrimidine deoxyribonucleotide biosynthesis, UDP => dTTP (M00938)
